One subsystem of Gut microbiome atlas model msp_1327, a genome-scale metabolic model of Peptostreptococcus stomatis (metagenomic species pangenome msp_1327): 3 reactions.
The model file names no subsystems; reactions are grouped by the subsystem or pathway that their identifiers have in BiGG, VMH, KEGG or MetaCyc, so a group may be only a fragment of its pathway.

1. 5-Dehydro-4-deoxy-D-glucarate tartronate-semialdehyde-lyase, EC 4.1.2.20
   5-Dehydro-4-deoxy-D-glucarate <-> Pyruvate + Tartronate semialdehyde  (cytosol)

2. rxn02346, EC 4.1.2.20
   Pyruvate + Tartronate semialdehyde <-> 2-Dehydro-3-deoxy-D-glucarate  (cytosol)

3. rxn07489, EC 3.1.3.-
   H2O + L-Galactose 1-phosphate -> Phosphate + H+ + L-Galactose  (cytosol)

Subsystem: Ascorbate and aldarate metabolism